Glyoxylate and dicarboxylate metabolism in Salmonella enterica subsp enterica serovar Enteritidis str CDC 2010K 1594
Subsystem of AGORA2 Salmonella enterica subsp enterica serovar Enteritidis str CDC 2010K 1594, a genome-scale metabolic model of Salmonella enterica subsp enterica serovar Enteritidis str CDC 2010K 1594, version 2.01. It holds 11 reactions and 20 genes.

- Formamide + Water -> Formate + Ammonium in the cytosol. formamidase (EC 3.5.1.49), no gene assigned.
- Formate + Nicotinamide adenine dinucleotide -> Carbon dioxide + Nicotinamide adenine dinucleotide - reduced in the cytosol. Formate Dehydrogenase (EC 1.2.1.2), encoded by SEEE1594_RS40925 or SEEE1594_RS0123775 or SEEE1594_RS40930 or SEEE1594_RS24365 or SEEE1594_RS24355 or SEEE1594_RS24360 or SEEE1594_RS24375.
- Coenzyme A + proton + L-malate <-> Acetyl-CoA + glyoxylate + Water in the cytosol. Glyoxylate synthase, reversible (EC 2.3.3.9), encoded by 882874.3.4598_44.peg.
- 2 glyoxylate + proton -> 2-Hydroxy-3-oxopropanoate + Carbon dioxide in the cytosol. glyoxalate carboligase (EC 4.1.1.47), encoded by SEEE1594_RS27990.
- 3-hydroxypyruvate <-> 2-Hydroxy-3-oxopropanoate in the cytosol. hydroxypyruvate isomerase (EC 5.3.1.22), encoded by SEEE1594_RS33010 or SEEE1594_RS27985.
- 2-Hydroxy-3-oxopropanoate + proton + Nicotinamide adenine dinucleotide - reduced -> D-glycerate + Nicotinamide adenine dinucleotide in the cytosol. tartronate semialdehyde reductase irreversible, encoded by SEEE1594_RS31325 or SEEE1594_RS27980.
- 2-Hydroxy-3-oxopropanoate + proton + Nicotinamide adenine dinucleotide phosphate - reduced <-> D-glycerate + Nicotinamide adenine dinucleotide phosphate in the cytosol. tartronate semialdehyde reductase, NADP (EC 1.1.1.60), encoded by SEEE1594_RS31325 or SEEE1594_RS27980.
- glyoxylate + Water + Nicotinamide adenine dinucleotide -> 2 proton + Nicotinamide adenine dinucleotide - reduced + oxalate(2-) in the cytosol. Glyoxylate Oxidase, encoded by SEEE1594_RS31910.
- proton + (S)-lactaldehyde + Nicotinamide adenine dinucleotide - reduced <-> (S)-propane-1,2-diol + Nicotinamide adenine dinucleotide in the cytosol. lacaldehyde reductase (S-propane-1,2-diol forming) (EC 1.1.1.77), encoded by SEEE1594_RS32695.
- 2-phosphonatoglycolate(3-) + Water -> glycolate + hydrogenphosphate in the cytosol. Phosphoglycolate Phosphatase (EC 3.1.3.18), encoded by SEEE1594_RS29755.
- L-tartrate -> Water + Oxaloacetate in the cytosol. L(+)-tartrate dehydratase (EC 4.2.1.32), encoded by SEEE1594_RS44755 or (SEEE1594_RS46845 or SEEE1594_RS42990 or SEEE1594_RS44760).